Organism: Rattus norvegicus
Category: Metabolic

## Steps
1. NADH + Dihydroxyacetone phosphate + Hydrogen Ion => NAD + Glycerol 3-phosphate; catalysed by Glycerol-3-phosphate dehydrogenase [NAD(+)], cytoplasmic (Gpd1l)
2. Decanoyl-CoA + Glycerol 3-phosphate => Coenzyme A + LPA(10:0/0:0); catalysed by Glycerol-3-phosphate acyltransferase 2, mitochondrial (Gpat2)
3. Transport: LPA(10:0/0:0) [Mitochondrial Outer Membrane] => LPA(10:0/0:0) [Endoplasmic Reticulum Membrane]
4. Tridecanoyl-CoA + LPA(10:0/0:0) => Coenzyme A + PA(10:0/13:0); catalysed by 1-acylglycerol-3-phosphate O-acyltransferase 1
5. Water + PA(10:0/13:0) => DG(10:0/13:0/0:0) + Phosphate; catalysed by Lipin 2
6. DG(10:0/13:0/0:0) + Anteisotridecanoyl-CoA => Coenzyme A + TG(10:0/13:0/a-13:0); catalysed by Diacylglycerol O-acyltransferase (Dgat1)

## Linked pathways
Glycolysis via Dihydroxyacetone phosphate

## Proteins
Glycerol-3-phosphate dehydrogenase [NAD(+)] (Gpd1l, D3ZAP9); Glycerol-3-phosphate acyltransferase 2, mitochondrial (Gpat2, D3ZI76); 1-acylglycerol-3-phosphate O-acyltransferase 1; Lipin 2; Diacylglycerol O-acyltransferase 1 (Dgat1, Q9ERM3)

## Metabolites
Anteisotridecanoyl-CoA; Coenzyme A; DG(10:0/13:0/0:0); Decanoyl-CoA; Dihydroxyacetone phosphate; Glycerol 3-phosphate; Hydrogen Ion; LPA(10:0/0:0); NAD; NADH; PA(10:0/13:0); Phosphate; TG(10:0/13:0/a-13:0); Tridecanoyl-CoA; Water

## Description
A triglyceride (TG, triacylglycerol, TAG, or triacylglyceride) is an ester derived from glycerol and three fatty acids. Triglycerides are the main constituents of body fat in humans and other animals, as well as vegetable fat. They are also present in the blood to enable the bidirectional transference of adipose fat and blood glucose from the liver, and are a major component of human skin oils (Wikipedia). De novo biosynthesis of triglycerides is also known as the phosphatidic acid pathway, and it is mainly associated with the liver and adipose tissue. All membrane-localized enzymes are coloured dark green in the image. First, dihydroxyacetone phosphate (or glycerone phosphate) from glycolysis is used by the cytosolic enzyme glycerol-3-phosphate dehydrogenase [NAD(+)] to synthesize sn-glycerol 3-phosphate. Second, the mitochondrial outer membrane enzyme glycerol-3-phosphate acyltransferase esterifies an acyl-group to the sn-1 position of sn-glycerol 3-phosphate to form 1-acyl-sn-glycerol 3-phosphate (lysophosphatidic acid or LPA). The next three steps are localized to the endoplasmic reticulum membrane. The enzyme 1-acyl-sn-glycerol-3-phosphate acyltransferase converts LPA into phosphatidic acid (1,2-diacyl-sn-glycerol 3-phosphate) by esterifying an acyl-group to the sn-2 position of the glycerol backbone. Next, magnesium-dependent phosphatidate phosphatase catalyzes the conversion of phosphatidic acid into diacylglycerol. Last, the enzyme diacylglycerol O-acyltransferase synthesizes triacylglycerol from diacylglycerol and a fatty acyl-CoA.

Pathway: De Novo Triacylglycerol Biosynthesis TG(10:0/13:0/a-13:0) (SMP0104878, PW105919)